Model Exported from COBRA Toolbox (emilpaulitz/PCM): MetaCyc:trans, trans-farnesyl diphosphate biosynthesis
Organism: an organism or community that the file does not name
6 reactions and 6 genes.

1. dimethylallyltranstransferase_d0, EC 2.5.1.1
   [PR0101] Isopentenyl_diphosphate + Dimethylallyl_diphosphate + 0.448643 prot_standard → Diphosphate, Pyrophosphate + Geranyl_diphosphate  (chloroplast)
   Rhea 22408, 22409; KEGG R01658; MetaNetX MNXR97512

2. (2E,6E)-farnesyl diphosphate synthase, EC 2.5.1.10
   [PR0101] Isopentenyl_diphosphate + Geranyl_diphosphate + 18.2324 prot_G00711 → Diphosphate, Pyrophosphate + [PR010301] trans_trans-Farnesyl_diphosphate  (chloroplast)
   Genes: ATCol_0_3G23060
   Rhea 19361, 19362; KEGG R02003; MetaNetX MNXR198625

3. (2E,6E)-farnesyl diphosphate synthase, EC 2.5.1.10
   [PR0101] Isopentenyl_diphosphate + Geranyl_diphosphate + 18.3294 prot_G00800 → Diphosphate, Pyrophosphate + [PR010301] trans_trans-Farnesyl_diphosphate  (chloroplast)
   Genes: ATCol_0_3G23080
   Rhea 19361, 19362; KEGG R02003; MetaNetX MNXR198625

4. (2E,6E)-farnesyl diphosphate synthase, EC 2.5.1.10
   [PR0101] Isopentenyl_diphosphate + Geranyl_diphosphate + 18.1667 prot_G00797 → Diphosphate, Pyrophosphate + [PR010301] trans_trans-Farnesyl_diphosphate  (chloroplast)
   Genes: ATCol_0_3G37200
   Rhea 19361, 19362; KEGG R02003; MetaNetX MNXR198625

5. (2E,6E)-farnesyl diphosphate synthase, EC 2.5.1.10
   [PR0101] Isopentenyl_diphosphate + Geranyl_diphosphate + 18.3821 prot_G00751 → Diphosphate, Pyrophosphate + [PR010301] trans_trans-Farnesyl_diphosphate  (chloroplast)
   Genes: ATCol_0_3G37920
   Rhea 19361, 19362; KEGG R02003; MetaNetX MNXR198625

6. (2E,6E)-farnesyl diphosphate synthase, EC 2.5.1.10
   [PR0101] Isopentenyl_diphosphate + Geranyl_diphosphate + 17.6389 prot_G00455 + 16.606 prot_G01018 → Diphosphate, Pyrophosphate + [PR010301] trans_trans-Farnesyl_diphosphate  (chloroplast)
   Genes: ATCol_0_2G24630 and ATCol_0_4G49310
   Rhea 19361, 19362; KEGG R02003; MetaNetX MNXR198625